One subsystem of AGORA2 Enterococcus faecium UAA910, a genome-scale metabolic model of Enterococcus faecium UAA910, version 2.01: 14 reactions and 15 genes.

1. D-Fructose 1-Phosphate D-Glyceraldehyde-3-Phosphate-Lyase, EC 4.1.2.13
   D-Fructose 1-phosphate ⇌ Dihydroxyacetone phosphate + D-Glyceraldehyde  (cytosol)
   Genes: SMO_RS05070 or SMO_RS07605

2. Rhamnulose-1-phosphate aldolase, EC 4.1.2.19
   L-Rhamnulose 1-phosphate ⇌ Dihydroxyacetone phosphate + (S)-lactaldehyde  (cytosol)
   Genes: SMO_RS04535

3. Hexokinase (D-Mannose:ATP), EC 2.7.1.1, 2.7.1.7
   ATP + D-Mannose → ADP + H+ + D-Mannose 6-phosphate  (cytosol)

4. Mannose-6-Phosphate Isomerase, EC 5.3.1.8
   D-Mannose 6-phosphate ⇌ D-Fructose 6-phosphate  (cytosol)
   Genes: SMO_RS15805 or SMO_RS06105

5. D-Fructose-6-phosphate D-erythrose-4-phosphate-lyase, EC 4.1.2.22
   D-Fructose 6-phosphate + phosphate → Acetyl phosphate + D-Erythrose 4-phosphate + H2O  (cytosol)
   Genes: SMO_RS09005

6. mannitol-1-phosphate 5-dehydrogenase, EC 1.1.1.17
   D-Mannitol 1-phosphate + NAD+ ⇌ D-Fructose 6-phosphate + H+ + NADH  (cytosol)
   Genes: SMO_RS06065

7. sorbitol-6-phosphate dehydrogenase, EC 1.1.1.140
   NAD+ + D-Sorbitol 6-phosphate ⇌ D-Fructose 6-phosphate + H+ + NADH  (cytosol)
   Genes: SMO_RS08100

8. Phosphomannomutase, EC 5.4.2.8
   D-Mannose 1-phosphate ⇌ D-Mannose 6-phosphate  (cytosol)
   Genes: SMO_RS09725 or SMO_RS11400

9. Hexokinase (D-Fructose:ATP), EC 2.7.1.1, 2.7.1.4
   ATP + D-Fructose → ADP + D-Fructose 6-phosphate + H+  (cytosol)

10. Mannose-1-Phosphate Guanylyltransferase (GDP), EC 2.7.7.22
   GDP + H+ + D-Mannose 1-phosphate → GDP-alpha-D-mannose(2-) + phosphate  (cytosol)
   Genes: SMO_RS09790

11. GDP-D-mannose:NAD+ 6-oxidoreductase, EC 1.1.1.132
   GDP-alpha-D-mannose(2-) + H2O + 2 NAD+ ⇌ GDP-D-mannuronate + 3 H+ + 2 NADH  (cytosol)
   Genes: SMO_RS09780

12. Alpha-galactosidase (EC 3.2.1.22)
   H2O + mannotriose (beta-1,4) ⇌ D-Galactose + Melibiose  (cytosol)
   Genes: SMO_RS08695

13. L-rhamnose isomerase, EC 5.3.1.14
   L-Rhamnose ⇌ L-Rhamnulose  (cytosol)
   Genes: SMO_RS04530

14. rhamnulokinase, EC 2.7.1.5
   ATP + L-Rhamnulose → ADP + H+ + L-Rhamnulose 1-phosphate  (cytosol)
   Genes: SMO_RS04525

Subsystem: Fructose and mannose metabolism